Cyanoamino acid metabolism in an organism or community that the file does not name
Subsystem of Kiwi (AsaLap/PlantGEMs), a genome-scale metabolic model of an organism or community that the file does not name. It holds 9 reactions and 56 genes.

reaction | equation | compartment | EC | gene rule | PMID
R00945_m: glycine hydroxymethyltransferase, putative / serine hydroxymethyltransferase, putative / serine/threonine aldolase, putative | 5,10-Methylenetetrahydrofolate + Glycine_m + H2O_m <-> Tetrahydrofolate + L-Serine_m | mitochondrion | 2.1.2.1 | PSS29154 or PSS26755 or PSS23943 or PSS35661 or PSS19043 or PSR91301 or PSS01233 or PSS35994 or PSS21186 or PSS29154 or PSS26755 or PSS23943 or PSS35661 or PSS19043 or PSR91301 or PSS35994 or PSS21186 or PSS01233 or PSS19683 or PSS17330 or PSS23943 or PSS35661 or PSS19683 or PSS17330 or PSS19043 or PSS02874 or PSS02873 or PSS23943 or PSS35661 or PSS29154 or PSS17330 or PSR91301 or PSS19683 or PSS35994 or PSS21186 or PSS26755 or PSS01233 or PSS19043 or PSS02874 or PSS02873 or PSS01233 or PSR91301 or PSS35994 or PSS21186 or PSS19683 or PSS17330 or PSS23943 or PSS35661 or PSS29154 or PSS21186 or PSS35994 or PSS19683 or PSS17330 or PSS01233 or PSR91301 or PSS35661 or PSS23943 or PSS29154 | -
R03970_c: gamma-glutamyltranspeptidase family protein | 3-Cyano-L-alanine + L-Glutamate_c -> gamma-Glutamyl-beta-cyanoalanine + H2O_c | cytosol | 2.3.2.2 | PSS01945 or PSS15547 | -
R00945_c: glycine hydroxymethyltransferase, putative / serine hydroxymethyltransferase, putative / serine/threonine aldolase, putative | 5,10-Methylenetetrahydrofolate + Glycine_c + H2O_c -> Tetrahydrofolate + L-Serine_c | cytosol | 2.1.2.1 | PSS29154 or PSS26755 or PSS23943 or PSS35661 or PSS19043 or PSR91301 or PSS01233 or PSS35994 or PSS21186 or PSS29154 or PSS26755 or PSS23943 or PSS35661 or PSS19043 or PSR91301 or PSS35994 or PSS21186 or PSS01233 or PSS19683 or PSS17330 or PSS23943 or PSS35661 or PSS19683 or PSS17330 or PSS19043 or PSS02874 or PSS02873 or PSS23943 or PSS35661 or PSS29154 or PSS17330 or PSR91301 or PSS19683 or PSS35994 or PSS21186 or PSS26755 or PSS01233 or PSS19043 or PSS02874 or PSS02873 or PSS01233 or PSR91301 or PSS35994 or PSS21186 or PSS19683 or PSS17330 or PSS23943 or PSS35661 or PSS29154 or PSS21186 or PSS35994 or PSS19683 or PSS17330 or PSS01233 or PSR91301 or PSS35661 or PSS23943 or PSS29154 | - Closed in the default model.
R01887_c: nitrilase 2 (NIT2) | gamma-Amino-gamma-cyanobutanoate + 2 H2O_c -> Glutamate + NH3_c | cytosol | 3.5.5.1 | PSR95457 or PSR95457 | -
R03971_c: gamma-glutamyltranspeptidase family protein | 3-Cyano-L-alanine + Glutamate -> gamma-Glutamyl-beta-aminopropiononitrile + H2O_c + CO2_c | cytosol | 2.3.2.2 | PSS01945 or PSS15547 | -
R03542_c: nitrilase 2 (NIT2) | alpha-Aminopropiononitrile + 2 H2O_c -> Alanine + NH3_c | cytosol | 3.5.5.1 | PSR95457 or PSR95457 | -
R04949_c: glycosyl hydrolase family 3 protein | Cyanoglycoside + H2O_c -> Glucose + Cyanohydrin | cytosol | 3.2.1.21 | PSS06200 or PSR85954 or PSR97910 or PSS26224 or PSS26140 or PSR88404 or PSS28824 or PSR95645 or PSR90224 or PSS08207 or PSR98148 or PSS24493 or PSS10022 or PSS10020 or PSS10022 or PSS08207 or PSR88404 or PSS28824 or PSR95645 or PSR98148 or PSS24494 or PSS15824 or PSS09470 or PSS23960 or PSS09470 or PSS23960 or PSR90224 or PSS24493 or PSS24491 or PSS10021 or PSS10019 or PSS10018 or PSS08207 or PSS24495 or PSS10022 or PSS24494 or PSR90224 or PSS24493 or PSS24491 or PSS10021 or PSS10019 or PSS10018 or PSS08207 or PSS24495 or PSS10022 or PSS24494 | -
R01409_c: (R)-mandelonitrile lyase, putative / (R)-oxynitrilase, putative | Cyanohydrin -> Cyanide + Aldehyde | cytosol | 4.1.2.10, 4.1.2.11 | PSS07265 or PSR93378 or PSS33144 or PSS18169 or PSR93377 or PSS33424 or PSR93016 or PSS08360 or PSS36165 or PSS35108 or PSR93015 or PSS33657 or PSS09966 or PSS24439 or PSS29359 or PSS19762 or PSS26091 | -
R02811_c: (R)-mandelonitrile lyase, putative / (R)-oxynitrilase, putative | Cyanohydrin -> Ketone + Cyanide | cytosol | 4.1.2.10, 4.1.2.11 | PSS07265 or PSR93378 or PSS33144 or PSS18169 or PSR93377 or PSS33424 or PSR93016 or PSS08360 or PSS36165 or PSS35108 or PSR93015 or PSS33657 or PSS09966 or PSS24439 or PSS29359 or PSS19762 or PSS26091 | -

Genes: PSS29154, PSS26755, PSS23943, PSS35661, PSS19043, PSR91301, PSS01233, PSS35994, PSS21186, PSS19683, PSS17330, PSS02874, PSS02873, PSS07265, PSR93378, PSS33144, PSS18169, PSR93377, PSS33424, PSR93016, PSS08360, PSS36165, PSS35108, PSR93015, PSS33657, PSS09966, PSS24439, PSS29359, PSS19762, PSS26091, PSR95457, PSS01945, PSS15547, PSS06200, PSR85954, PSR97910, PSS26224, PSS26140, PSR88404, PSS28824, PSR95645, PSR90224, PSS08207, PSR98148, PSS24493, PSS10022, PSS10020, PSS24494, PSS15824, PSS09470, PSS23960, PSS24491, PSS10021, PSS10019, PSS10018, PSS24495